One subsystem of E_coli_ED1a (behzadk/ParaGEM), a genome-scale metabolic model of an organism or community that the file does not name: 8 reactions and 10 genes.
The model file names no subsystems; reactions are grouped by the subsystem or pathway that their identifiers have in BiGG, VMH, KEGG or MetaCyc, so a group may be only a fragment of its pathway.

- Isocitrate -> Glyoxylate + Succinate in the cytosol. Isocitrate lyase (EC 4.1.3.1), encoded by CAR10827_2.
- Acetyl-CoA + Glyoxylate + H2O -> CoA + H+ + L-Malate in the cytosol. Malate synthase (EC 2.3.3.9), encoded by CAR09624_1 or CAR10826_2.
- L-Malate + NAD+ -> CO2 + NADH + Pyruvate in the cytosol. Malic enzyme (NAD) (EC 1.1.1.39), encoded by CAR07829_2.
- L-Malate + NADP+ -> CO2 + NADPH + Pyruvate in the cytosol. Malic enzyme (NADP) (EC 1.1.1.40), encoded by CAR09068_2.
- H2O + Diphosphate -> H+ + 2 Phosphate in the cytosol. Inorganic diphosphatase (EC 3.6.1.1), encoded by CAR09096_2 or CAR09362_2 or CAR11182_2.
- H2O + Inorganic triphosphate -> H+ + Phosphate + Diphosphate in the cytosol. Inorganic triphosphatase (EC 3.6.1.25), encoded by CAR09096_2 or CAR09362_2.
- CO2 + H2O + Phosphoenolpyruvate -> H+ + Oxaloacetate + Phosphate in the cytosol. Phosphoenolpyruvate carboxylase (EC 4.1.1.31), encoded by CAR10768_2.
- ATP + Oxaloacetate -> ADP + CO2 + Phosphoenolpyruvate in the cytosol. Phosphoenolpyruvate carboxykinase (EC 4.1.1.49), encoded by CAR10054_1.

Genes: CAR10827_2, CAR09624_1, CAR10826_2, CAR07829_2, CAR09068_2, CAR09096_2, CAR09362_2, CAR11182_2, CAR10768_2, CAR10054_1

Subsystem: Anaplerotic Reactions